One subsystem of iCN718 strain model 1096997.4, a genome-scale metabolic model of Acinetobacter baumannii strain 1096997.4: 3 reactions and 1 gene.

1. L-alanine transport via ABC system
   L-Alanine [extracellular space] + ATP C10H12N5O13P3 [cytosol] + H2O [cytosol] → ADP C10H12N5O10P2 [cytosol] + L-Alanine [cytosol] + H+ [cytosol] + Phosphate [cytosol]

2. L alanine reversible transport via proton symport
   L-Alanine [extracellular space] + H+ [extracellular space] → L-Alanine [cytosol] + H+ [cytosol]

3. Alanine-Sodium symporter
   L-Alanine [extracellular space] + Sodium [extracellular space] → L-Alanine [cytosol] + Sodium [cytosol]
   Genes: ABAYE0689

Subsystem: ALA transport